Phosphonate and phosphinate metabolism in Lactiplantibacillus plantarum
Subsystem of Lactobacillus plantarum strain LP2 (Tjmoutinho/Lactobacillus), a genome-scale metabolic model of Lactiplantibacillus plantarum. It holds 3 reactions and 3 genes.
The model file names no subsystems; reactions are grouped by the subsystem or pathway that their identifiers have in BiGG, VMH, KEGG or MetaCyc, so a group may be only a fragment of its pathway.

1. CTP:ethanolamine-phosphate cytidylyltransferase, EC 2.7.7.14
   CTP + Ciliatine <-> PPi + H+ + CMPciliatine  (cytosol)
   Genes: 1590_._467_._peg_._1259

2. (2-Aminoethyl)phosphonate:pyruvate aminotransferase, EC 2.6.1.37
   Pyruvate + Ciliatine <-> L-Alanine + Phosphonoacetaldehyde  (cytosol)
   Genes: 1590_._467_._peg_._557

3. 2-Phosphonoacetaldehyde phosphonohydrolase, EC 3.11.1.1
   H2O + Phosphonoacetaldehyde -> Phosphate + H+ + Acetaldehyde  (cytosol)
   Genes: 1590_._467_._peg_._558

Genes: 1590_._467_._peg_._1259, 1590_._467_._peg_._558, 1590_._467_._peg_._557